Pathway: Sulfur cycle - Leptospira mayottensis
KEGG pathway lmay01320
Organism: Leptospira mayottensis (Prokaryotes > Bacteria > Spirochaetota > Leptospira)
Derived from the reference map by orthology, which does not show that the pathway is active here.
Class: Pathway map

Assimilatory sulfate reduction, sulfate => H2S (module M00176, partly present)
1) Sulfate => Adenylyl sulfate. ATP + Sulfate <=> Diphosphate + Adenylyl sulfate (R00529, EC 2.7.7.4). Catalysed by sulfate adenylyltransferase subunit 1: DPV73_06465; sulfate adenylyltransferase subunit 2: DPV73_06460.
2) Adenylyl sulfate => 3'-Phosphoadenylyl sulfate. Reaction R00509. No gene is listed for this step.
3) 3'-Phosphoadenylyl sulfate => Sulfite. Thioredoxin + 3'-Phosphoadenylyl sulfate <=> Thioredoxin disulfide + Sulfite + Adenosine 3',5'-bisphosphate (R02021, EC 1.8.4.8). Catalysed by phosphoadenosine phosphosulfate reductase: DPV73_06455.
4) Sulfite => Hydrogen sulfide. Hydrogen sulfide + 6 Oxidized ferredoxin + 3 H2O <=> Sulfite + 6 Reduced ferredoxin + 6 H+ (R00859, EC 1.8.7.1). Catalysed by sulfite reductase (ferredoxin): DPV73_06480.

Further reactions
* Hydrogen sulfide => L-Cysteine. O-Acetyl-L-serine + Hydrogen sulfide <=> L-Cysteine + Acetate (R00897, EC 2.5.1.47). Catalysed by cysteine synthase: DPV73_13490, cysK (DPV73_15475), DPV73_16160.

Modules complete in this genome
* Cysteine biosynthesis, serine => cysteine (M00021)
